One subsystem of SRR9220158.asm1 (Gibbons-Lab/2021_microbiome_course_data), a genome-scale metabolic model of an organism or community that the file does not name: 283 reactions and 12 genes (part 1 of 2).
The model file names no subsystems; reactions are grouped by the subsystem or pathway that their identifiers have in BiGG, VMH, KEGG or MetaCyc, so a group may be only a fragment of its pathway.

1. (R)-Propane-1,2-diol transport via diffusion (extracellular to periplasm)
   (R)-Propane-1,2-diol [extracellular space] <=> (R)-Propane-1,2-diol [periplasm]
   Genes: k141_144_36 or k141_196_62 or k141_219_131 or k141_53_69

2. (S)-Propane-1,2-diol transport via diffusion (extracellular to periplasm)
   (S)-Propane-1,2-diol [extracellular space] <=> (S)-Propane-1,2-diol [periplasm]
   Genes: k141_144_36 or k141_196_62 or k141_219_131 or k141_53_69

3. 23cAMP transport via diffusion (extracellular to periplasm)
   2',3'-Cyclic AMP [extracellular space] <=> 2',3'-Cyclic AMP [periplasm]
   Genes: k141_144_36 or k141_196_62 or k141_208_349 or k141_219_131 or k141_53_69

4. 23cCMP transport via diffusion (extracellular to periplasm)
   2',3'-Cyclic CMP [extracellular space] <=> 2',3'-Cyclic CMP [periplasm]
   Genes: k141_144_36 or k141_196_62 or k141_208_349 or k141_219_131 or k141_53_69

5. 23cGMP transport via diffusion (extracellular to periplasm)
   2',3'-Cyclic GMP [extracellular space] <=> 2',3'-Cyclic GMP [periplasm]
   Genes: k141_144_36 or k141_196_62 or k141_208_349 or k141_219_131 or k141_53_69

6. 23cUMP transport via diffusion (extracellular to periplasm)
   2',3'-Cyclic UMP [extracellular space] <=> 2',3'-Cyclic UMP [periplasm]
   Genes: k141_144_36 or k141_196_62 or k141_208_349 or k141_219_131 or k141_53_69

7. 2,3-diaminopropionate transport via diffusion
   2,3-diaminopropionate [extracellular space] <=> 2,3-diaminopropionate [periplasm]
   Genes: k141_144_36 or k141_196_62 or k141_208_349 or k141_219_131 or k141_53_69

8. Meso-2,6-Diaminoheptanedioate transport via diffusion (extracellular to periplasm)
   Meso-2,6-Diaminoheptanedioate [extracellular space] <=> Meso-2,6-Diaminoheptanedioate [periplasm]
   Genes: k141_144_36 or k141_196_62 or k141_208_349 or k141_219_131 or k141_53_69

9. D Glycerate 2 phosphate transport via diffusion extracellular to periplasm
   D-Glycerate 2-phosphate [extracellular space] <=> D-Glycerate 2-phosphate [periplasm]
   Genes: k141_144_36 or k141_196_62 or k141_219_131 or k141_53_69

10. Dihydroxyphenylacetaldehyde transport via diffusion (extracellular to periplasm)
   3,4-Dihydroxyphenylacetaldehyde [extracellular space] <=> 3,4-Dihydroxyphenylacetaldehyde [periplasm]
   Genes: k141_144_36 or k141_196_62 or k141_208_349 or k141_219_131 or k141_53_69

11. 3AMP transport via diffusion (extracellular to periplasm)
   3 AMP [extracellular space] <=> 3 AMP [periplasm]
   Genes: k141_144_36 or k141_196_62 or k141_208_349 or k141_219_131 or k141_53_69

12. 3CMP transport via diffusion (extracellular to periplasm)
   3 CMP [extracellular space] <=> 3 CMP [periplasm]
   Genes: k141_144_36 or k141_196_62 or k141_208_349 or k141_219_131 or k141_53_69

13. 3GMP transport via diffusion (extracellular to periplasm)
   Guanosine 3 phosphate [extracellular space] <=> Guanosine 3 phosphate [periplasm]
   Genes: k141_144_36 or k141_196_62 or k141_208_349 or k141_219_131 or k141_53_69

14. LalaDgluMdap (tripeptide) transport via diffusion (extracellular to periplasm)
   L-alanine-D-glutamate-meso-2,6-diaminoheptanedioate [extracellular space] <=> L-alanine-D-glutamate-meso-2,6-diaminoheptanedioate [periplasm]
   Genes: k141_144_36 or k141_196_62 or k141_208_349 or k141_219_131 or k141_53_69

15. 3 Phospho D glycerate transport via diffusion extracellular to periplasm
   3-Phospho-D-glycerate [extracellular space] <=> 3-Phospho-D-glycerate [periplasm]
   Genes: k141_144_36 or k141_196_62 or k141_219_131 or k141_53_69

16. 3UMP transport via diffusion (extracellular to periplasm)
   3 UMP [extracellular space] <=> 3 UMP [periplasm]
   Genes: k141_144_36 or k141_196_62 or k141_208_349 or k141_219_131 or k141_53_69

17. 3 hydroxyphenylacetic acid transport via diffusion extracellular to periplasm
   3 Hydroxyphenylacetic acid C8H8O3 [extracellular space] <=> 3 Hydroxyphenylacetic acid C8H8O3 [periplasm]
   Genes: k141_144_36 or k141_196_62 or k141_219_131 or k141_53_69

18. 4-hydroxyphenylacetaldehyde transport via diffusion (extracellular to periplasm)
   4-Hydroxyphenylacetaldehyde [extracellular space] <=> 4-Hydroxyphenylacetaldehyde [periplasm]
   Genes: k141_144_36 or k141_196_62 or k141_208_349 or k141_219_131 or k141_53_69

19. LalaDgluMdapDala (pentapeptide) transport via diffusion (extracellular to periplasm)
   L-alanine-D-glutamate-meso-2,6-diaminoheptanedioate-D-alanine [extracellular space] <=> L-alanine-D-glutamate-meso-2,6-diaminoheptanedioate-D-alanine [periplasm]
   Genes: k141_144_36 or k141_196_62 or k141_208_349 or k141_219_131 or k141_53_69

20. 4 hydroxyphenylacetate transport via diffusion extracellular to periplasm
   4 Hydroxyphenylacetic acid C8H8O3 [extracellular space] <=> 4 Hydroxyphenylacetic acid C8H8O3 [periplasm]
   Genes: k141_144_36 or k141_196_62 or k141_219_131 or k141_53_69

21. 5-Dehydro-D-gluconate transport via diffusion (extracellular to periplasm)
   5-Dehydro-D-gluconate [extracellular space] <=> 5-Dehydro-D-gluconate [periplasm]
   Genes: k141_144_36 or k141_196_62 or k141_208_349 or k141_219_131 or k141_53_69

22. 5-Methylthio-D-ribose transport via proton diffusion (extracellular to periplasm)
   5-Methylthio-D-ribose [extracellular space] <=> 5-Methylthio-D-ribose [periplasm]
   Genes: k141_144_36 or k141_196_62 or k141_219_131 or k141_53_69

23. 4-aminobutyrate transport via diffusion (extracellular to periplasm)
   4-Aminobutanoate [extracellular space] <=> 4-Aminobutanoate [periplasm]
   Genes: k141_144_36 or k141_196_62 or k141_208_349 or k141_219_131 or k141_53_69

24. Acetoacetate transport via diffusion (extracellular to periplasm)
   Acetoacetate [extracellular space] <=> Acetoacetate [periplasm]
   Genes: k141_144_36 or k141_196_62 or k141_219_131 or k141_53_69

25. Acetaldehyde transport via diffusion (extracellular to periplasm)
   Acetaldehyde [extracellular space] <=> Acetaldehyde [periplasm]
   Genes: k141_144_36 or k141_196_62 or k141_208_349 or k141_219_131 or k141_53_69

26. N-acetyl-D-galactosamine 1-phosphate transport via diffusion (extracellular to periplasm)
   N-Acetyl-D-galactosamine 1-phosphate [extracellular space] <=> N-Acetyl-D-galactosamine 1-phosphate [periplasm]
   Genes: k141_144_36 or k141_196_62 or k141_208_349 or k141_219_131 or k141_53_69

27. N-acetyl-D-galactosamine transport via diffusion (extracellular to periplasm)
   N-Acetyl-D-galactosamine [extracellular space] <=> N-Acetyl-D-galactosamine [periplasm]
   Genes: k141_144_36 or k141_196_62 or k141_208_349 or k141_219_131 or k141_53_69

28. N-acetyl-D-glucosamine 1-phosphate transport via diffusion (extracellular to periplasm)
   N-Acetyl-D-glucosamine 1-phosphate [extracellular space] <=> N-Acetyl-D-glucosamine 1-phosphate [periplasm]
   Genes: k141_144_36 or k141_196_62 or k141_208_349 or k141_219_131 or k141_53_69

29. N-Acetyl-D-glucosamine transport via diffusion (extracellular to periplasm)
   N-Acetyl-D-glucosamine [extracellular space] <=> N-Acetyl-D-glucosamine [periplasm]
   Genes: k141_144_36 or k141_196_62 or k141_208_349 or k141_219_131 or k141_53_69

30. N-acetyl-D-mannosamine transport via diffusion (extracellular to periplasm)
   N-Acetyl-D-mannosamine [extracellular space] <=> N-Acetyl-D-mannosamine [periplasm]
   Genes: k141_144_36 or k141_196_62 or k141_208_349 or k141_219_131 or k141_53_69

31. N-acetylmuramate transport via diffusion (extracellular to periplasm)
   N-Acetylmuramate [extracellular space] => N-Acetylmuramate [periplasm]
   Genes: k141_144_36 or k141_196_62 or k141_208_349 or k141_219_131 or k141_53_69

32. Cisaconitat transport via diffusion extracellular to periplasm
   Cis-Aconitate [extracellular space] <=> Cis-Aconitate [periplasm]
   Genes: k141_144_36 or k141_196_62 or k141_219_131 or k141_53_69

33. O-Acetyl-L-serine transport via diffusion (extracellular to periplasm)
   O-Acetyl-L-serine [extracellular space] <=> O-Acetyl-L-serine [periplasm]
   Genes: k141_144_36 or k141_196_62 or k141_208_349 or k141_219_131 or k141_53_69

34. Acetate transport via diffusion (extracellular to periplasm)
   Acetate [extracellular space] <=> Acetate [periplasm]
   Genes: k141_144_36 or k141_196_62 or k141_208_349 or k141_219_131 or k141_53_69

35. Adenine transport via diffusion (extracellular to periplasm)
   Adenine [extracellular space] <=> Adenine [periplasm]
   Genes: k141_144_36 or k141_196_62 or k141_208_349 or k141_219_131 or k141_53_69

36. AEP transport via diffusion extracellular to periplasm
   2-Aminoethylphosphonate [extracellular space] <=> 2-Aminoethylphosphonate [periplasm]
   Genes: k141_144_36 or k141_196_62 or k141_219_131 or k141_53_69

37. Agmatine transport via diffusion (extracellular to periplasm)
   Agmatine [extracellular space] <=> Agmatine [periplasm]
   Genes: k141_144_36 or k141_196_62 or k141_208_349 or k141_219_131 or k141_53_69

38. Aminoimidazole riboside transport via diffusion extracellular to periplasm
   Aminoimidazole-riboside [extracellular space] <=> Aminoimidazole-riboside [periplasm]
   Genes: k141_144_36 or k141_196_62 or k141_219_131 or k141_53_69

39. Alpha-ketoglutarate transport via diffusion (extracellular to periplasm)
   2-Oxoglutarate [extracellular space] <=> 2-Oxoglutarate [periplasm]
   Genes: k141_144_36 or k141_196_62 or k141_208_349 or k141_219_131 or k141_53_69

40. D-alanyl-D-alanine (DalaDala) transport via diffusion (extracellular to periplasm)
   D-Alanyl-D-alanine [extracellular space] <=> D-Alanyl-D-alanine [periplasm]
   Genes: k141_144_36 or k141_196_62 or k141_208_349 or k141_219_131 or k141_53_69

41. L-alanine transport via diffusion (extracellular to periplasm)
   L-Alanine [extracellular space] <=> L-Alanine [periplasm]
   Genes: k141_144_36 or k141_196_62 or k141_208_349 or k141_219_131 or k141_53_69

42. Allantoin transport via diffusion (extracellular to periplasm)
   Allantoin [extracellular space] <=> Allantoin [periplasm]
   Genes: k141_144_36 or k141_196_62 or k141_219_131 or k141_53_69

43. Allose transport via diffusion (extracellular to periplasm)
   D-Allose [extracellular space] <=> D-Allose [periplasm]
   Genes: k141_144_36 or k141_196_62 or k141_208_349 or k141_219_131 or k141_53_69

44. AMP transport via diffusion (extracellular to periplasm)
   AMP [extracellular space] <=> AMP [periplasm]
   Genes: k141_144_36 or k141_196_62 or k141_208_349 or k141_219_131 or k141_53_69

45. GlcNAc-anhMurNAc transport via diffusion (extracellular to periplasm)
   N-Acetyl-D-glucosamine(anhydrous)N-Acetylmuramic acid [extracellular space] <=> N-Acetyl-D-glucosamine(anhydrous)N-Acetylmuramic acid [periplasm]
   Genes: k141_144_36 or k141_196_62 or k141_208_349 or k141_219_131 or k141_53_69

46. Arbutin transport via diffusion (extracellular to periplasm)
   Arbutin [extracellular space] => Arbutin [periplasm]
   Genes: k141_144_36 or k141_196_62 or k141_219_131 or k141_53_69

47. L-arabinose transport via diffusion (extracellular to periplasm)
   L-Arabinose [extracellular space] <=> L-Arabinose [periplasm]
   Genes: k141_144_36 or k141_196_62 or k141_208_349 or k141_219_131 or k141_53_69

48. L-arginine transport via diffusion (extracellular to periplasm)
   L-Arginine [extracellular space] <=> L-Arginine [periplasm]
   Genes: k141_144_36 or k141_196_62 or k141_208_349 or k141_219_131 or k141_53_69

49. L-ascorbate transport via diffusion (extracellular to periplasm)
   L-Ascorbate [extracellular space] <=> L-Ascorbate [periplasm]
   Genes: k141_144_36 or k141_196_62 or k141_208_349 or k141_219_131 or k141_53_69

50. L-asparagine transport via diffusion (extracellular to periplasm)
   L-Asparagine [extracellular space] <=> L-Asparagine [periplasm]
   Genes: k141_144_36 or k141_196_62 or k141_208_349 or k141_219_131 or k141_53_69

51. Arsenite transport via diffusion (extracellular to periplasm)
   Arsenite [extracellular space] <=> Arsenite [periplasm]
   Genes: k141_144_36 or k141_196_62 or k141_208_349 or k141_219_131 or k141_53_69

52. L-aspartate transport via diffusion (extracellular to periplasm)
   L-Aspartate [extracellular space] <=> L-Aspartate [periplasm]
   Genes: k141_144_36 or k141_196_62 or k141_208_349 or k141_219_131 or k141_53_69

53. Beta-alanine transport via diffusion (extracellular to periplasm)
   Beta-Alanine [extracellular space] <=> Beta-Alanine [periplasm]
   Genes: k141_144_36 or k141_196_62 or k141_208_349 or k141_219_131 or k141_53_69

54. Butanesulfonate transport via diffusion (extracellular to periplasm)
   Butanesulfonate [extracellular space] <=> Butanesulfonate [periplasm]
   Genes: k141_144_36 or k141_196_62 or k141_208_349 or k141_219_131 or k141_53_69

55. Butyrate transport via diffusion (extracellular to periplasm)
   Butyrate (n-C4:0) [extracellular space] <=> Butyrate (n-C4:0) [periplasm]
   Genes: k141_144_36 or k141_196_62 or k141_208_349 or k141_219_131 or k141_53_69

56. Calcium (Ca+2) transport via diffusion (extracellular to periplasm), EC 3.6.3.8
   Calcium [extracellular space] <=> Calcium [periplasm]
   Genes: k141_144_36 or k141_196_62 or k141_208_349 or k141_219_131 or k141_53_69

57. Cadmium (Cd+2) transport via diffusion (extracellular to periplasm)
   Cadmium [extracellular space] <=> Cadmium [periplasm]
   Genes: k141_144_36 or k141_196_62 or k141_208_349 or k141_219_131 or k141_53_69

58. L-Cysteinylglycine transport via diffusion (extracellular to periplasm)
   Cys Gly [extracellular space] <=> Cys Gly [periplasm]
   Genes: k141_144_36 or k141_196_62 or k141_208_349 or k141_219_131 or k141_53_69

59. Choline transport via diffusion (extracellular to periplasm)
   Choline [extracellular space] <=> Choline [periplasm]
   Genes: k141_144_36 or k141_196_62 or k141_208_349 or k141_219_131 or k141_53_69

60. Chitobiose transport via diffusion (extracellular to periplasm)
   N,N'-diacetylchitobiose [extracellular space] <=> N,N'-diacetylchitobiose [periplasm]
   Genes: k141_144_36 or k141_196_62 or k141_219_131 or k141_53_69 or k141_65_120

61. Citrate transport via diffusion (extracellular to periplasm)
   Citrate [extracellular space] <=> Citrate [periplasm]
   Genes: k141_144_36 or k141_196_62 or k141_219_131 or k141_53_69

62. Cellobiose transport transport via diffusion extracellular to periplasm
   Cellobiose [extracellular space] <=> Cellobiose [periplasm]
   Genes: k141_144_36 or k141_196_62 or k141_219_131 or k141_53_69

63. Chloride (Cl-1) transport via diffusion (extracellular to periplasm)
   Chloride [extracellular space] <=> Chloride [periplasm]
   Genes: k141_144_36 or k141_196_62 or k141_208_349 or k141_219_131 or k141_53_69

64. CMP transport via diffusion (extracellular to periplasm)
   CMP [extracellular space] <=> CMP [periplasm]
   Genes: k141_144_36 or k141_196_62 or k141_208_349 or k141_219_131 or k141_53_69

65. Chloramphenicol transport via diffusion (extracellular to periplasm)
   Chloramphenicol [extracellular space] <=> Chloramphenicol [periplasm]
   Genes: k141_144_36 or k141_196_62 or k141_219_131 or k141_53_69

66. CO2 transport via diffusion (extracellular to periplasm)
   CO2 [extracellular space] <=> CO2 [periplasm]
   Genes: k141_144_36 or k141_196_62 or k141_208_349 or k141_219_131 or k141_53_69 (can also be spontaneous)

67. Cobalt (Co+2) transport via diffusion (extracellular to periplasm)
   Co2+ [extracellular space] <=> Co2+ [periplasm]
   Genes: k141_144_36 or k141_196_62 or k141_208_349 or k141_219_131 or k141_53_69

68. L-carnitine transport via diffusion (extracellular to periplasm)
   L-Carnitine [extracellular space] <=> L-Carnitine [periplasm]
   Genes: k141_144_36 or k141_196_62 or k141_208_349 or k141_219_131 or k141_53_69

69. Cytosine transport via diffusion (extracellular to periplasm)
   Cytosine [extracellular space] <=> Cytosine [periplasm]
   Genes: k141_144_36 or k141_196_62 or k141_208_349 or k141_219_131 or k141_53_69

70. Copper (Cu+2) transport via diffusion (extracellular to periplasm)
   Copper [extracellular space] <=> Copper [periplasm]
   Genes: k141_144_36 or k141_196_62 or k141_208_349 or k141_219_131 or k141_53_69

71. Copper (Cu+1) transport via diffusion (extracellular to periplasm)
   Cu+ [extracellular space] <=> Cu+ [periplasm]
   Genes: k141_144_36 or k141_196_62 or k141_208_349 or k141_219_131 or k141_53_69

72. Cyanide transport via diffusion (extracellular to periplasm)
   Hydrogen cyanide [extracellular space] <=> Hydrogen cyanide [periplasm]
   Genes: k141_144_36 or k141_196_62 or k141_208_349 or k141_219_131 or k141_53_69

73. Cyanate transport via diffusion (extracellular to periplasm)
   Cyanate [extracellular space] <=> Cyanate [periplasm]
   Genes: k141_144_36 or k141_196_62 or k141_208_349 or k141_219_131 or k141_53_69

74. D-cysteine transport via diffusion (extracellular to periplasm)
   D-Cysteine [extracellular space] <=> D-Cysteine [periplasm]
   Genes: k141_144_36 or k141_196_62 or k141_208_349 or k141_219_131 or k141_53_69

75. L-cysteine transport via diffusion (extracellular to periplasm)
   L-Cysteine [extracellular space] <=> L-Cysteine [periplasm]
   Genes: k141_144_36 or k141_196_62 or k141_208_349 or k141_219_131 or k141_53_69

76. Cytidine transport via diffusion (extracellular to periplasm)
   Cytidine [extracellular space] <=> Cytidine [periplasm]
   Genes: k141_144_36 or k141_196_62 or k141_208_349 or k141_219_131 or k141_53_69

77. D-Alanine transport via diffusion (extracellular to periplasm)
   D-Alanine [extracellular space] <=> D-Alanine [periplasm]
   Genes: k141_144_36 or k141_196_62 or k141_208_349 or k141_219_131 or k141_53_69

78. DAMP transport via diffusion (extracellular to periplasm)
   DAMP [extracellular space] <=> DAMP [periplasm]
   Genes: k141_144_36 or k141_196_62 or k141_208_349 or k141_219_131 or k141_53_69

79. 1,5-Diaminopentane transport via diffusion (extracellular to periplasm)
   1,5-Diaminopentane [extracellular space] <=> 1,5-Diaminopentane [periplasm]
   Genes: k141_144_36 or k141_196_62 or k141_208_349 or k141_219_131 or k141_53_69

80. D-arabinose transport via diffusion (extracellular to periplasm)
   D Arabinose [extracellular space] <=> D Arabinose [periplasm]
   Genes: k141_144_36 or k141_196_62 or k141_219_131 or k141_53_69

81. Decanoate transport via diffusion (extracellular to periplasm)
   Decanoate (n-C10:0) [extracellular space] <=> Decanoate (n-C10:0) [periplasm]
   Genes: k141_144_36 or k141_196_62 or k141_208_349 or k141_219_131 or k141_53_69

82. DCMP transport via diffusion (extracellular to periplasm)
   DCMP [extracellular space] <=> DCMP [periplasm]
   Genes: k141_144_36 or k141_196_62 or k141_208_349 or k141_219_131 or k141_53_69

83. 2-dehydro-3-deoxy-D-gluconate transport via diffusion (extracellular to periplasm)
   2-Dehydro-3-deoxy-D-gluconate [extracellular space] <=> 2-Dehydro-3-deoxy-D-gluconate [periplasm]
   Genes: k141_144_36 or k141_196_62 or k141_208_349 or k141_219_131 or k141_53_69

84. DGMP transport via diffusion (extracellular to periplasm)
   DGMP [extracellular space] <=> DGMP [periplasm]
   Genes: k141_144_36 or k141_196_62 or k141_208_349 or k141_219_131 or k141_53_69

85. Deoxyguanosine transport via diffusion (extracellular to periplasm)
   Deoxyguanosine [extracellular space] <=> Deoxyguanosine [periplasm]
   Genes: k141_144_36 or k141_196_62 or k141_208_349 or k141_219_131 or k141_53_69

86. Dihydroxyacetone transport via diffusion (extracellular to periplasm)
   Dihydroxyacetone [extracellular space] <=> Dihydroxyacetone [periplasm]
   Genes: k141_144_36 or k141_196_62 or k141_208_349 or k141_219_131 or k141_53_69

87. DIMP transport via diffusion (extracellular to periplasm)
   DIMP C10H12N4O7P [extracellular space] <=> DIMP C10H12N4O7P [periplasm]
   Genes: k141_144_36 or k141_196_62 or k141_208_349 or k141_219_131 or k141_53_69

88. Deoxyinosine transport via diffusion (extracellular to periplasm)
   Deoxyinosine [extracellular space] <=> Deoxyinosine [periplasm]
   Genes: k141_144_36 or k141_196_62 or k141_208_349 or k141_219_131 or k141_53_69

89. Dimethyl sulfoxide transport via diffusion (extracellular to periplasm)
   Dimethyl sulfoxide [extracellular space] <=> Dimethyl sulfoxide [periplasm]
   Genes: k141_144_36 or k141_196_62 or k141_208_349 or k141_219_131 or k141_53_69

90. Dimethyl sulfide transport via diffusion (extracellular to periplasm)
   Dimethyl sulfide [extracellular space] <=> Dimethyl sulfide [periplasm]
   Genes: k141_144_36 or k141_196_62 or k141_208_349 or k141_219_131 or k141_53_69

91. Dopamine transport via diffusion (extracellular to periplasm)
   Dopamine [extracellular space] <=> Dopamine [periplasm]
   Genes: k141_144_36 or k141_196_62 or k141_208_349 or k141_219_131 or k141_53_69

92. Doxorubicin transport via diffusion (extracellular to periplasm)
   Doxorubicin [extracellular space] <=> Doxorubicin [periplasm]
   Genes: k141_144_36 or k141_196_62 or k141_219_131 or k141_53_69

93. Deoxyribose transport via diffusion extracellular to periplasm
   Deoxyribose [extracellular space] <=> Deoxyribose [periplasm]
   Genes: k141_144_36 or k141_196_62 or k141_219_131 or k141_53_69

94. D-serine transport via diffusion (extracellular to periplasm)
   D-Serine [extracellular space] <=> D-Serine [periplasm]
   Genes: k141_144_36 or k141_196_62 or k141_208_349 or k141_219_131 or k141_53_69

95. DTMP transport via diffusion (extracellular to periplasm)
   DTMP [extracellular space] <=> DTMP [periplasm]
   Genes: k141_144_36 or k141_196_62 or k141_208_349 or k141_219_131 or k141_53_69

96. DUMP transport via diffusion (extracellular to periplasm)
   DUMP [extracellular space] <=> DUMP [periplasm]
   Genes: k141_144_36 or k141_196_62 or k141_208_349 or k141_219_131 or k141_53_69

97. D-xylonate transport via diffusion (extracellular)
   D-Xylonate [extracellular space] <=> D-Xylonate [periplasm]
   Genes: k141_144_36 or k141_196_62 or k141_219_131

98. D-lactate transport via diffusion (extracellular to periplasm)
   D-Lactate [extracellular space] <=> D-Lactate [periplasm]
   Genes: k141_144_36 or k141_196_62 or k141_208_349 or k141_219_131 or k141_53_69

99. Ethanolamine transport via diffusion (extracellular)
   Ethanolamine [extracellular space] <=> Ethanolamine [periplasm]
   Genes: k141_144_36 or k141_196_62 or k141_208_349 or k141_219_131 or k141_53_69

100. Ethanesulfonate transport via diffusion (extracellular to periplasm)
   Ethanesulfonate [extracellular space] <=> Ethanesulfonate [periplasm]
   Genes: k141_144_36 or k141_196_62 or k141_208_349 or k141_219_131 or k141_53_69

101. Ethanol transport via diffusion (extracellular to periplasm)
   Ethanol [extracellular space] <=> Ethanol [periplasm]
   Genes: k141_144_36 or k141_196_62 or k141_208_349 or k141_219_131 or k141_53_69

102. Fructose 6-phosphate transport via diffusion (extracellular to periplasm)
   D-Fructose 6-phosphate [extracellular space] <=> D-Fructose 6-phosphate [periplasm]
   Genes: k141_144_36 or k141_196_62 or k141_208_349 or k141_219_131 or k141_53_69

103. Formaldehyde transport via diffusion (extracellular to periplasm)
   Formaldehyde [extracellular space] <=> Formaldehyde [periplasm]
   Genes: k141_144_36 or k141_196_62 or k141_208_349 or k141_219_131 or k141_53_69

104. Iron (II) transport via diffusion (extracellular to periplasm)
   Fe2+ [extracellular space] <=> Fe2+ [periplasm]
   Genes: k141_144_36 or k141_196_62 or k141_208_349 or k141_219_131 or k141_46_148 or k141_53_69

105. Iron (III) transport via diffusion (extracellular to periplasm)
   Iron (Fe3+) [extracellular space] <=> Iron (Fe3+) [periplasm]
   Genes: k141_144_36 or k141_196_62 or k141_208_349 or k141_219_131 or k141_53_69

106. Formamide transport via diffusion extracellular to periplasm
   Formamide [extracellular space] <=> Formamide [periplasm]
   Genes: k141_144_36 or k141_196_62 or k141_219_131 or k141_53_69

107. Formate transport via diffusion (extracellular to periplasm)
   Formate [extracellular space] <=> Formate [periplasm]
   Genes: k141_144_36 or k141_196_62 or k141_208_349 or k141_219_131 or k141_53_69

108. D-fructuronate transport via diffusion (extracellular)
   D-Fructuronate [extracellular space] <=> D-Fructuronate [periplasm]
   Genes: k141_144_36 or k141_196_62 or k141_208_349 or k141_219_131 or k141_53_69

109. D-fructose transport via diffusion (extracellular to periplasm)
   D-Fructose [extracellular space] <=> D-Fructose [periplasm]
   Genes: k141_144_36 or k141_196_62 or k141_208_349 or k141_219_131 or k141_53_69

110. L-fucose transport via diffusion (extracellular to periplasm)
   L-Fucose [extracellular space] <=> L-Fucose [periplasm]
   Genes: k141_144_36 or k141_196_62 or k141_208_349 or k141_219_131 or k141_53_69

111. Fumarate transport via diffusion (extracellular to periplasm)
   Fumarate [extracellular space] <=> Fumarate [periplasm]
   Genes: k141_144_36 or k141_196_62 or k141_208_349 or k141_219_131 or k141_53_69

112. Fusidic acid transport via diffusion (extracellular to periplasm)
   Fusidic acid [extracellular space] <=> Fusidic acid [periplasm]
   Genes: k141_144_36 or k141_196_62 or k141_219_131 or k141_53_69

113. D-glucose 1-phosphate transport via diffusion
   D-Glucose 1-phosphate [extracellular space] <=> D-Glucose 1-phosphate [periplasm]
   Genes: k141_144_36 or k141_196_62 or k141_208_349 or k141_219_131 or k141_53_69

114. Glycero-3-phosphocholine transport via diffusion (extracellular to periplasm)
   Sn-Glycero-3-phosphocholine [extracellular space] <=> Sn-Glycero-3-phosphocholine [periplasm]
   Genes: k141_144_36 or k141_196_62 or k141_208_349 or k141_219_131 or k141_53_69

115. Glycero-3-phosphoethanolamine transport via diffusion (extracellular to periplasm)
   Sn-Glycero-3-phosphoethanolamine [extracellular space] <=> Sn-Glycero-3-phosphoethanolamine [periplasm]
   Genes: k141_144_36 or k141_196_62 or k141_208_349 or k141_219_131 or k141_53_69

116. Glycerophoglycerol transport via diffusion (extracellular to periplasm)
   Glycerophosphoglycerol [extracellular space] <=> Glycerophosphoglycerol [periplasm]
   Genes: k141_144_36 or k141_196_62 or k141_208_349 or k141_219_131 or k141_53_69

117. Glycero-3-phospho-1-inositol transport via diffusion (extracellular to periplasm)
   Sn-Glycero-3-phospho-1-inositol [extracellular space] <=> Sn-Glycero-3-phospho-1-inositol [periplasm]
   Genes: k141_144_36 or k141_196_62 or k141_208_349 or k141_219_131 or k141_53_69

118. Glycerophosphserine transport via diffusion (extracellular to periplasm)
   Glycerophosphoserine [extracellular space] <=> Glycerophosphoserine [periplasm]
   Genes: k141_144_36 or k141_196_62 or k141_208_349 or k141_219_131 or k141_53_69

119. Glucose 6-phosphate transport via diffusion (extracellular to periplasm)
   D-Glucose 6-phosphate [extracellular space] <=> D-Glucose 6-phosphate [periplasm]
   Genes: k141_144_36 or k141_196_62 or k141_208_349 or k141_219_131 or k141_53_69

120. D-galactose 1-phosphate transport via diffusion (extracellular to periplasm)
   Alpha-D-Galactose 1-phosphate [extracellular space] <=> Alpha-D-Galactose 1-phosphate [periplasm]
   Genes: k141_144_36 or k141_196_62 or k141_208_349 or k141_219_131 or k141_53_69

121. D Galactosamine transport transport via diffusion extracellular to periplasm
   D Galactosamine C6H13NO5 [extracellular space] <=> D Galactosamine C6H13NO5 [periplasm]
   Genes: k141_144_36 or k141_196_62 or k141_219_131 or k141_53_69

122. Beta D-galactose transport via diffusion (extracellular to periplasm)
   Beta D-Galactose [extracellular space] <=> Beta D-Galactose [periplasm]
   Genes: k141_144_36 or k141_196_62 or k141_208_349 or k141_219_131 or k141_53_69

123. L-galactonate transport via diffusion (extracellular to periplasm)
   L-Galactonate [extracellular space] <=> L-Galactonate [periplasm]
   Genes: k141_144_36 or k141_196_62 or k141_208_349 or k141_219_131 or k141_53_69

124. D-galactonate transport via diffusion (extracellular to periplasm)
   D-Galactonate [extracellular space] <=> D-Galactonate [periplasm]
   Genes: k141_144_36 or k141_196_62 or k141_208_349 or k141_219_131 or k141_53_69

125. D-galactarte transport via diffusion (extracellular to periplasm)
   D-Galactarate [extracellular space] <=> D-Galactarate [periplasm]
   Genes: k141_144_36 or k141_196_62 or k141_208_349 or k141_219_131 or k141_53_69

126. Galactitol transport via diffusion (extracellular to periplasm)
   Galactitol [extracellular space] <=> Galactitol [periplasm]
   Genes: k141_144_36 or k141_196_62 or k141_208_349 or k141_219_131 or k141_53_69

127. D-galacturonate transport via diffusion (extracellular to periplasm)
   D-Galacturonate [extracellular space] <=> D-Galacturonate [periplasm]
   Genes: k141_144_36 or k141_196_62 or k141_208_349 or k141_219_131 or k141_53_69

128. D-galactose transport via diffusion (extracellular to periplasm)
   D-Galactose [extracellular space] <=> D-Galactose [periplasm]
   Genes: k141_144_36 or k141_196_62 or k141_208_349 or k141_219_131 or k141_53_69

129. D-glucosamine 6-phosphate transport via diffusion (extracellular to periplasm)
   D-Glucosamine 6-phosphate [extracellular space] <=> D-Glucosamine 6-phosphate [periplasm]
   Genes: k141_144_36 or k141_196_62 or k141_208_349 or k141_219_131 or k141_53_69

130. D-glucosamine transport via diffusion (extracellular to periplasm)
   D-Glucosamine [extracellular space] <=> D-Glucosamine [periplasm]
   Genes: k141_144_36 or k141_196_62 or k141_208_349 or k141_219_131 or k141_53_69

131. Gamma-butyrobetaine transport via diffusion (extracellular to periplasm)
   Gamma-butyrobetaine [extracellular space] <=> Gamma-butyrobetaine [periplasm]
   Genes: k141_144_36 or k141_196_62 or k141_219_131 or k141_53_69

132. GDP transport via diffusion (extracellular to periplasm)
   GDP [extracellular space] <=> GDP [periplasm]
   Genes: k141_144_36 or k141_196_62 or k141_208_349 or k141_219_131 or k141_53_69

133. D-gluconate transport via diffusion (extracellular to periplasm)
   D-Gluconate [extracellular space] <=> D-Gluconate [periplasm]
   Genes: k141_144_36 or k141_196_62 or k141_208_349 or k141_219_131 or k141_53_69

134. D-glucarate transport via diffusion (extracellular to periplasm)
   D-Glucarate [extracellular space] <=> D-Glucarate [periplasm]
   Genes: k141_144_36 or k141_196_62 or k141_208_349 or k141_219_131 or k141_53_69

135. D-glucuronate 1-phosphate transport via diffusion (extracellular to periplasm)
   D-Glucuronate 1-phosphate [extracellular space] <=> D-Glucuronate 1-phosphate [periplasm]
   Genes: k141_144_36 or k141_196_62 or k141_208_349 or k141_219_131 or k141_53_69

136. D-glucuronat transport via diffusion (extracellular to periplasm)
   D-Glucuronate [extracellular space] <=> D-Glucuronate [periplasm]
   Genes: k141_144_36 or k141_196_62 or k141_208_349 or k141_219_131 or k141_53_69

137. Glucose transport via diffusion (extracellular to periplasm)
   D-Glucose [extracellular space] <=> D-Glucose [periplasm]
   Genes: k141_144_36 or k141_196_62 or k141_219_131 or k141_53_69

138. L-glutamine transport via diffusion (extracellular to periplasm)
   L-Glutamine [extracellular space] <=> L-Glutamine [periplasm]
   Genes: k141_144_36 or k141_196_62 or k141_208_349 or k141_219_131 or k141_53_69

139. L-glutamate transport via diffusion (extracellular to periplasm)
   L-Glutamate [extracellular space] <=> L-Glutamate [periplasm]
   Genes: k141_144_36 or k141_196_62 or k141_208_349 or k141_219_131 or k141_53_69

Subsystem: Transport, Outer Membrane Porin